One subsystem of AGORA2 Staphylococcus aureus M0927, a genome-scale metabolic model of Staphylococcus aureus M0927, version 2.01: 24 reactions and 26 genes.

1. 5-deoxyadenosine nuclosidase
   5-Deoxyadenosine + H2O -> 5-deoxyribose + Adenine  (cytosol)

2. acetylornithine transaminase, EC 2.6.1.11
   N(2)-acetyl-L-ornithine + 2-Oxoglutarate <-> 2-acetamido-5-oxopentanoate + L-glutamate  (cytosol)
   Genes: 1213734.3.132_7.peg

3. ornithine transacetylase, EC 2.3.1.35
   N(2)-acetyl-L-ornithine + L-glutamate <-> N-acetyl-L-glutamate(2-) + Ornithine  (cytosol)
   Genes: 1213734.3.1932_17.peg or 1213734.3.1961_17.peg

4. acetylglutamate kinase, EC 2.7.2.8
   N-acetyl-L-glutamate(2-) + ATP -> N-acetyl-L-gamma-glutamyl phosphate(3-) + ADP  (cytosol)
   Genes: 1213734.3.131_19_1.peg

5. ornithine transaminase, EC 2.6.1.13
   2-Oxoglutarate + Ornithine -> L-Glutamate 5-semialdehyde + L-glutamate  (cytosol)
   Genes: B470_RS04750

6. Adenosylmethionine Decarboxylase, EC 4.1.1.50
   S-Adenosyl-L-methionine + H+ -> S-Adenosylmethioninamine + CO2  (cytosol)

7. allophanate hydrolase, EC 3.5.1.54
   Allophanate + H2O + 3 H+ -> 2 CO2 + 2 Ammonium  (cytosol)
   Genes: (B470_RS15065 or B470_RS10880) and (B470_RS15060 or B470_RS10885)

8. amidase, EC 3.5.1.4
   4-Guanidinobutanamide + H2O -> 4-Guanidinobutanoate + Ammonium  (cytosol)
   Genes: B470_RS17560

9. amidase, EC 3.5.1.4
   H2O + 2-Phenylacetamide -> Ammonium + phenylacetate  (cytosol)
   Genes: B470_RS17560

10. amidase, EC 3.5.1.4
   Acetamide + H2O -> Acetate + Ammonium  (cytosol)
   Genes: B470_RS17560

11. amidase, EC 3.5.1.4
   Acrylamide + H2O -> acrylate + Ammonium  (cytosol)
   Genes: B470_RS17560

12. Arginine deiminase, EC 3.5.3.6
   L-arginine + H2O -> L-citrulline + Ammonium  (cytosol)
   Genes: B470_RS08915

13. arginine decarboxylase, EC 4.1.1.19
   L-arginine + H+ -> agmatinium(2+) + CO2  (cytosol)
   Genes: B470_RS09685

14. agmatinase, EC 3.5.3.11
   agmatinium(2+) + H2O -> Putrescine + Urea  (cytosol)

15. urease, EC 3.5.1.5
   H2O + 2 H+ + Urea -> CO2 + 2 Ammonium  (cytosol)
   Genes: (B470_RS07215 and B470_RS07210 and B470_RS07205) or (B470_RS07235 and B470_RS07220 and B470_RS07230 and B470_RS07225)

16. Carbamate kinase, EC 2.7.2.2
   ATP + CO2 + Ammonium <-> ADP + Carbamoyl phosphate + 2 H+  (cytosol)
   Genes: B470_RS08900 or B470_RS12880

17. L-Erythro-4-Hydroxyglutamate:2-Oxoglutarate Aminotransferase, EC 2.6.1.1
   2-Oxoglutarate + erythro-4-hydroxy-L-glutamate(1-) -> 4-hydroxy-2-oxoglutarate(2-) + L-glutamate  (cytosol)
   Genes: B470_RS17030

18. methylthioadenosine nucleosidase, EC 3.2.2.16
   5-Methylthioadenosine + H2O -> 5-Methylthio-D-ribose + Adenine  (cytosol)
   Genes: B470_RS15010 and B470_RS15010

19. Nitric Oxide Synthase (Intermediate Forming), EC 1.14.13.39
   L-arginine + H+ + NADPH + O2 -> H2O + NADP+ + N-(omega)-Hydroxyarginine  (cytosol)
   Genes: B470_RS16925

20. N-(omega)-Hydroxyarginine,NADPH:oxygen oxidoreductase (nitric-oxide-forming), EC 1.14.13.165
   NADPH + 2 N-(omega)-Hydroxyarginine + 2 O2 -> 2 L-citrulline + 2 H2O + H+ + NADP+ + 2 Nitric oxide  (cytosol)
   Genes: B470_RS16925

21. L-ProlineNADP+ 5-oxidoreductase, EC 1.5.1.2
   NADP+ + L-proline <-> 1-Pyrroline-5-carboxylate + 2 H+ + NADPH  (cytosol)
   Genes: B470_RS14545

22. L-ProlineNAD+ 5-Oxidoreductase, EC 1.5.1.2, 1.5.99.8
   NAD+ + L-proline -> 1-Pyrroline-5-carboxylate + 2 H+ + NADH  (cytosol)
   Genes: B470_RS14545

23. Proline Dehydrogenase, EC 1.5.-.-, 1.5.99.8
   FAD + L-proline -> 1-Pyrroline-5-carboxylate + FADH2 + H+  (cytosol)
   Genes: B470_RS15815

24. Proline dehydrogenase (trans-4-Hydroxy-L-proline), EC 1.5.99.8
   trans-4-hydroxy-L-proline + FAD <-> L-1-Pyrroline-3-hydroxy-5-carboxylate + FADH2 + H+  (cytosol)
   Genes: B470_RS15815

Subsystem: Arginine and proline metabolism